Lactobacillus fermentum strain BFE 6620 (Tjmoutinho/Lactobacillus): Valine, leucine and isoleucine degradation
Organism: Limosilactobacillus fermentum
6 reactions and 4 genes.
The model file names no subsystems; reactions are grouped by the subsystem or pathway that their identifiers have in BiGG, VMH, KEGG or MetaCyc, so a group may be only a fragment of its pathway.

- NAD + 2-methyl-3-hydroxy-butyryl-CoA ⇌ NADH + H+ + 2-Methylacetoacetyl-CoA in the cytosol. (2S,3S)-3-hydroxy-2-methylbutanoyl-CoA:NAD+ oxidoreductase (EC 1.1.1.178, 1.1.1.35), encoded by 1613_._137_._peg_._815 or 1613_._137_._peg_._815.
- Acetyl-CoA + Propionyl-CoA ⇌ CoA + 2-Methylacetoacetyl-CoA in the cytosol. acetyl-CoA:propanoyl-CoA 2-C-acetyltransferase (EC 2.3.1.16, 2.3.1.9), encoded by 1613_._137_._peg_._825.
- 2-Oxoglutarate + L-Isoleucine ⇌ L-Glutamate + 3MOP in the cytosol. L-Isoleucine:2-oxoglutarate aminotransferase (EC 2.6.1.42), encoded by 1613_._137_._peg_._28 or 1613_._137_._peg_._441.
- 2-Oxoglutarate + L-Valine ⇌ L-Glutamate + 3-Methyl-2-oxobutanoate in the cytosol. L-Valine:2-oxoglutarate aminotransferase (EC 2.6.1.42, 2.6.1.6), encoded by 1613_._137_._peg_._28 or 1613_._137_._peg_._441.
- 2-Oxoglutarate + L-Leucine ⇌ L-Glutamate + 4MOP in the cytosol. L-Leucine:2-oxoglutarate aminotransferase (EC 2.6.1.42, 2.6.1.6, 2.6.1.67), encoded by 1613_._137_._peg_._28 or 1613_._137_._peg_._441.
- 2-methyl-3-hydroxy-butyryl-CoA → H2O + Tiglyl-CoA in the cytosol. (2S,3S)-3-Hydroxy-2-methylbutanoyl-CoA hydro-liase (EC 4.2.1.17), no gene assigned.

Genes: 1613_._137_._peg_._815, 1613_._137_._peg_._28, 1613_._137_._peg_._441, 1613_._137_._peg_._825